Exchange and demand reactions in an organism or community that the file does not name
Subsystem of GintestinalisAssemblageBGS_B (maureencarey/paradigm), a genome-scale metabolic model of an organism or community that the file does not name. It holds 180 reactions.

Boundary reactions, cytosol, both ways: lipid.

Boundary reactions, extracellular space, both ways: N-Acetyl-D-mannosamine; D-Alanyl-D-alanine; CO2; Copper; L-Cysteine; Dodecanoate (n-C12:0); Phosphoethanolamine KDO(2)-lipid (A); Iron (Fe3+); Fe(III)dicitrate; D-Glucosamine; Hydrogen peroxide; Myo-Inositol; Isethionic acid; Potassium; Maltotriose; Maltotetraose; Sodium; (O16 antigen)x4 core oligosaccharide lipid A; Protoheme C34H30FeN4O4; Putrescine; D-Sorbitol; Taurine C2H7NO3S; L-Threonine; Tetradecanoate (n-C14:0); Zinc; N-Acetyl-D-glucosamine; N-Acetylmuramate; Acetate; H+; N,N'-diacetylchitobiose; Cold adapted KDO(2)-lipid (A); Core oligosaccharide lipid A diphosphate; L-Carnitine; Enterochelin; Reduced glutathione; L-Histidine; L-Isoleucine; L-Lysine; Maltohexaose; Maltopentaose; Magnesium; D-Mannitol; Manganese; Molybdate; Nitrate; Octadecenoate (n-C18:1); Ornithine; Phosphate; Sulfate; Trehalose; KDO(2)-lipid IV(A); H2O; Ergosterol; Hexadecanoate (n-C16:0); Hexadecenoate (n-C16:1); Octadecanoate (n-C18:0); Maltose; O2; L-Proline; Sulfite; Zymosterol; D-Fructose; D-Glucose; Ammonium; Sucrose; 3 Nitrotyramine; Spermidine; Choline sulfate; Bicarbonate; D-Xylose; Thiosulfate; Calcium; L-Arginine; D-Methionine; Fe2+; Taurocholic acid; L-Alanine; L-Glutamine; Glycine betaine; L-Leucine; D-Mannose; L-Valine; Nickel; Pullulan (n=1200 repeat units, alpha-1,4 and alph-1,6 bounds); Phosphatidylethanolamine (18:0/18:2(9Z,12Z)); Phosphatidylethanolamine (18:1(11Z)/18:2(9Z,12Z)); Phosphatidylethanolamine (18:1(11Z)/18:3(5Z,9Z,12Z)); Phosphatidylethanolamine (18:1(9Z)/18:1(9Z)); Phosphatidylethanolamine (18:1(9Z)/18:4(5Z,9Z,12Z,15Z)); Phosphatidylglycerophosphate (1-(11Z)-octadecenoyl,2-hexadecanoyl, 18:1(11Z)/16:0); R Acetoin; Cadmium; Crotonobetaine; ARSENOBETAINE C5H11AsO2; L-Methionine; Proline betaine; Decanoate (n-C10:0); L-Ascorbate; Galactitol; 2(alpha-D-Mannosyl)-D-glycerate; Butanesulfonate; Choline; D-Carnitine; (enterobacterial common antigen)x4 core oligosaccharide lipid A; Hexanoate (n-C6:0); Core oligosaccharide lipid A; KDO(2)-lipid (A); Octanoate (n-C8:0); Tungstate; Fecosterol; Salmochelin-S4; 1' Phosphoethanolamin lipidIVa; Chromate; Starch n=1200 repeat units (300 repeat units amylose, 900 repeat units amylopectin, corresponds to potatoe starch); 1-Phosphatidyl-D-myo-inositol (1-(9Z)-octadecenoyl,2-hexadecanoyl, 18:1(9Z)/16:0); Phosphatidylethanolamine (18:0/18:1(9Z)); Phosphatidylethanolamine (18:1(9Z)/18:2(9Z,12Z)); Phosphatidylglycerol (1-(11Z)-octadecenoyl,2-hexadecanoyl, 18:1(11Z)/16:0); Phosphatidylglycerol (1-(9Z)-octadecenoyl,2-hexadecanoyl, 18:1(9Z)/16:0); Phosphatidylglycerophosphate (1-(9Z)-octadecenoyl,2-hexadecanoyl, 18:1(9Z)/16:0); Arbutin; Ferrichrome C24H38FeN9O11; Oxidized glutathione; Tetradecenoate (n-C14:1); 4-Amino-4-deoxy-L-arabinose modified core oligosaccharide lipid A; Episterol; Co2+; Phosphatidylethanolamine (18:0/18:3(5Z,9Z,12Z)); Phosphatidylethanolamine (18:0/18:4(5Z,9Z,12Z,15Z)); Phosphatidylethanolamine (18:1(11Z)/18:1(9Z)); Phosphatidylethanolamine (18:1(11Z)/18:4(5Z,9Z,12Z,15Z)); Phosphatidylethanolamine (18:2(9Z,12Z)/18:3(5Z,9Z,12Z)); Ferroxamine C25H46FeN6O8; 1,4-alpha-D-glucan; Lanosterol; Chitobiose; 1-Phosphatidyl-D-myo-inositol (1-(11Z)-octadecenoyl,2-hexadecanoyl, 18:1(11Z)/16:0); Phosphatidylethanolamine (18:1(9Z)/18:3(5Z,9Z,12Z)); 1,2-dihexadecanoyl-sn-glycerol 3-phosphate; Phosphatidylserine (ditetradec-7-enoyl, n-C14:1); Phosphatidylserine (dihexadec-9-enoyl, n-C16:1); Periplasmic lipid A binding protein; 1' Phosphoethanolamin lipidIVa; Phosphatidylethanolamine (ditetradecanoyl, n-C14:0); Phosphatidylethanolamine (dihexadecanoyl, n-C16:0); Phosphatidylethanolamine (dihexadec-9enoyl, n-C16:1); Phosphatidylglycerol (dihexadecanoyl, n-C16:0); Phosphatidylglycerol (didodecanoyl, n-C12:0); Phosphatidylglycerophosphate (didodecanoyl, n-C12:0); Phosphatidylglycerol (ditetradecanoyl, n-C14:0).

Boundary reactions, extracellular space, both ways: Phosphatidylglycerophosphate (ditetradec-7-enoyl, n-C14:1); Phosphatidylglycerol (dioctadec-11-enoyl, n-C18:1); Phosphatidylglycerophosphate (dihexadec-9-enoyl, n-C16:1); Phosphatidylglycerophosphate (dioctadecanoyl, n-C18:0); Phosphatidylserine (ditetradecanoyl, n-C14:0); 1,2-dihexadec-9-enoyl-sn-glycerol 3-phosphate; Phosphatidylserine (dioctadecanoyl, n-C18:0); Phosphatidylethanolamine (ditetradec-7-enoyl, n-C14:1); Phosphatidylglycerol (dihexadec-9-enoyl, n-C16:1); Phosphatidylglycerophosphate (dihexadecanoyl, n-C16:0); Phosphatidylglycerophosphate (dioctadec-11-enoyl, n-C18:1); Phosphatidylserine (didodecanoyl, n-C12:0); Heptosyl-glucosyl-heptosyl-heptosyl-kdo2-lipidA; 4 Hydroxy 3 Nitro Phenylacetaldehyde; Phosphatidylserine (dihexadecanoyl, n-C16:0); Heptosyl-glucosyl-heptosyl-heptosyl-kdo2-lipidA (glucosediamine); 1,2-didodecanoyl-sn-glycerol 3-phosphate; 1,2-dioctadecanoyl-sn-glycerol 3-phosphate; 1,2-dioctadec-11-enoyl-sn-glycerol 3-phosphate; Phosphatidylserine (dioctadec-11-enoyl, n-C18:1); Phosphatidylethanolamine (didodecanoyl, n-C12:0); Phosphatidylethanolamine (dioctadecanoyl, n-C18:0); Phosphatidylethanolamine (dioctadec-11-enoyl, n-C18:1); Phosphatidylglycerol (ditetradec-7-enoyl, n-C14:1); Phosphatidylglycerol (dioctadecanoyl, n-C18:0); Phosphatidylglycerophosphate (ditetradecanoyl, n-C14:0); 1,2-ditetradec-7-enoyl-sn-glycerol 3-phosphate; 1,2-ditetradecanoyl-sn-glycerol 3-phosphate.

Boundary reactions, extracellular, both ways: protein.